Alanine, aspartate and glutamate metabolism in Lactobacillus crispatus
Subsystem of Lactobacillus crispatus strain UMNLC20 (Tjmoutinho/Lactobacillus), a genome-scale metabolic model of Lactobacillus crispatus. It holds 9 reactions and 9 genes.
The model file names no subsystems; reactions are grouped by the subsystem or pathway that their identifiers have in BiGG, VMH, KEGG or MetaCyc, so a group may be only a fragment of its pathway.

1. Succinate-semialdehyde:NADP+ oxidoreductase, EC 1.2.1.16, 1.2.1.79
   H2O + NADP + 4-Oxobutanoate → NADPH + Succinate + 2 H+  (cytosol)
   Genes: 47770__SBML_DOTTSBML_DOT__peg_._2039

2. N-Acetyl-L-aspartate amidohydrolase, EC 3.5.1.15
   H2O + N-Acetyl-L-aspartate ⇌ Acetate + L-Aspartate  (cytosol)
   Genes: 47770__SBML_DOTTSBML_DOT__peg_._1414

3. L-aspartate:L-glutamine amido-ligase (AMP-forming), EC 6.3.5.4
   H2O + ATP + L-Aspartate + L-Glutamine → PPi + AMP + L-Glutamate + 2 H+ + L-Asparagine  (cytosol)
   Genes: 47770__SBML_DOTTSBML_DOT__peg_._685

4. L-Glutamate:ammonia ligase (ADP-forming), EC 6.3.1.2
   ATP + NH3 + L-Glutamate → ADP + Phosphate + L-Glutamine + H+  (cytosol)
   Genes: 47770__SBML_DOTTSBML_DOT__peg_._981

5. L-Glutamine amidohydrolase, EC 3.5.1.2, 3.5.1.38, 6.3.5.4
   H2O + L-Glutamine → NH3 + L-Glutamate  (cytosol)
   Genes: 47770__SBML_DOTTSBML_DOT__peg_._573 or 47770__SBML_DOTTSBML_DOT__peg_._574

6. L-Aspartate:2-oxoglutarate aminotransferase, EC 2.6.1.1
   2-Oxoglutarate + L-Aspartate ⇌ L-Glutamate + Oxaloacetate  (cytosol)
   Genes: 47770__SBML_DOTTSBML_DOT__peg_._829

7. L-Aspartate:ammonia ligase (AMP-forming), EC 6.3.1.1, 6.3.5.4
   ATP + NH3 + L-Aspartate → PPi + AMP + 2 H+ + L-Asparagine  (cytosol)
   Genes: 47770__SBML_DOTTSBML_DOT__peg_._28

8. Succinate-semialdehyde:NAD+ oxidoreductase, EC 1.2.1.16, 1.2.1.24
   H2O + NAD + 4-Oxobutanoate → NADH + Succinate + 2 H+  (cytosol)
   Genes: 47770__SBML_DOTTSBML_DOT__peg_._2039

9. Carbon-dioxide:ammonia ligase (ADP-forming,carbamate-phosphorylating), EC 6.3.4.16, 6.3.4.16-
   H2O + 2 ATP + CO2 + NH3 ⇌ 2 ADP + Phosphate + 3 H+ + Carbamoylphosphate  (cytosol)
   Genes: 47770__SBML_DOTTSBML_DOT__peg_._1223

Genes: 47770__SBML_DOTTSBML_DOT__peg_._2039, 47770__SBML_DOTTSBML_DOT__peg_._685, 47770__SBML_DOTTSBML_DOT__peg_._1414, 47770__SBML_DOTTSBML_DOT__peg_._28, 47770__SBML_DOTTSBML_DOT__peg_._981, 47770__SBML_DOTTSBML_DOT__peg_._1223, 47770__SBML_DOTTSBML_DOT__peg_._573, 47770__SBML_DOTTSBML_DOT__peg_._574, 47770__SBML_DOTTSBML_DOT__peg_._829